AGORA2 Escherichia coli P0304816 6: Others
Organism: Escherichia coli P0304816 6
3 reactions and 4 genes.

1. Carnityl-CoA dehydratse, EC 4.2.1.149
   L-Carnitinyl-CoA ⇌ crotonobetainyl-CoA + Water  (cytosol)
   Genes: ECP03048166_RS02515 or ECP03048166_RS26895
   MetaNetX MNXR20191

2. NADPH protein-disulfide oxidoreductase
   Nicotinamide adenine dinucleotide phosphate + Protein dithiol ⇌ proton + Nicotinamide adenine dinucleotide phosphate - reduced + Protein disulfide  (cytosol)
   Genes: ECP03048166_RS22960
   MetaNetX MNXR7442

3. Peptide-methionine thioredoxin-disulfide S-oxidoreductase
   Water + Peptide-L-methionine + Oxidized thioredoxin ⇌ Peptide-L-methionine (R)-S-oxide + Reduced thioredoxin  (cytosol)
   Genes: ECP03048166_RS11765
   MetaNetX MNXR85179

Genes: ECP03048166_RS02515, ECP03048166_RS26895, ECP03048166_RS22960, ECP03048166_RS11765